A KEGG organism pathway
Organism: Haloterrigena salifodinae (Prokaryotes > Archaea > Methanobacteriota > Haloterrigena)
The steps and any description are KEGG's general ones. This genome's genes are matched to them by orthology.

Reaction sequence 1 (genes listed for only part of it)
1. Palmitoyl-CoA => trans-Hexadec-2-enoyl-CoA. Palmitoyl-CoA + FAD <=> trans-Hexadec-2-enoyl-CoA + FADH2 (R01279, EC 1.3.8.7). Catalysed by acyl-CoA dehydrogenase: JMJ58_04225, JMJ58_09300, JMJ58_17140.
2. trans-Hexadec-2-enoyl-CoA <=> (S)-3-Hydroxyhexadecanoyl-CoA. Reaction R04738. No gene is listed for this step.
3. (S)-3-Hydroxyhexadecanoyl-CoA <=> 3-Oxopalmitoyl-CoA. Reaction R04737. No gene is listed for this step.
4. 3-Oxopalmitoyl-CoA <=> Tetradecanoyl-CoA + Acetyl-CoA. Tetradecanoyl-CoA + Acetyl-CoA <=> CoA + 3-Oxopalmitoyl-CoA (R03991, EC 2.3.1.16). Catalysed by acetyl-CoA acyltransferase: JMJ58_01525, JMJ58_07245, JMJ58_17150.
5. Tetradecanoyl-CoA => trans-Tetradec-2-enoyl-CoA. Tetradecanoyl-CoA + FAD <=> trans-Tetradec-2-enoyl-CoA + FADH2 (R03990, EC 1.3.8.7). Catalysed by acyl-CoA dehydrogenase: JMJ58_04225, JMJ58_09300, JMJ58_17140.
6. trans-Tetradec-2-enoyl-CoA <=> (S)-3-Hydroxytetradecanoyl-CoA. Reaction R04740. No gene is listed for this step.
7. (S)-3-Hydroxytetradecanoyl-CoA <=> 3-Oxotetradecanoyl-CoA. Reaction R04739. No gene is listed for this step.
8. 3-Oxotetradecanoyl-CoA <=> Lauroyl-CoA + Acetyl-CoA. Lauroyl-CoA + Acetyl-CoA <=> CoA + 3-Oxotetradecanoyl-CoA (R03858, EC 2.3.1.16). Catalysed by acetyl-CoA acyltransferase: JMJ58_01525, JMJ58_07245, JMJ58_17150.
9. Lauroyl-CoA => 2-trans-Dodecenoyl-CoA. Lauroyl-CoA + FAD <=> 2-trans-Dodecenoyl-CoA + FADH2 (R03857, EC 1.3.8.7). Catalysed by acyl-CoA dehydrogenase: JMJ58_04225, JMJ58_09300, JMJ58_17140.
10. 2-trans-Dodecenoyl-CoA <=> (S)-3-Hydroxydodecanoyl-CoA. Reaction R04170. No gene is listed for this step.
11. (S)-3-Hydroxydodecanoyl-CoA <=> 3-Oxododecanoyl-CoA. Reaction R04741. No gene is listed for this step.
12. 3-Oxododecanoyl-CoA <=> Decanoyl-CoA + Acetyl-CoA. Decanoyl-CoA + Acetyl-CoA <=> CoA + 3-Oxododecanoyl-CoA (R04742, EC 2.3.1.16). Catalysed by acetyl-CoA acyltransferase: JMJ58_01525, JMJ58_07245, JMJ58_17150.
13. Decanoyl-CoA => trans-Dec-2-enoyl-CoA. Decanoyl-CoA + FAD <=> trans-Dec-2-enoyl-CoA + FADH2 (R04754, EC 1.3.8.7). Catalysed by acyl-CoA dehydrogenase: JMJ58_04225, JMJ58_09300, JMJ58_17140.
14. trans-Dec-2-enoyl-CoA <=> (S)-Hydroxydecanoyl-CoA. Reaction R04744. No gene is listed for this step.
15. (S)-Hydroxydecanoyl-CoA <=> 3-Oxodecanoyl-CoA. Reaction R04743. No gene is listed for this step.
16. 3-Oxodecanoyl-CoA <=> Octanoyl-CoA + Acetyl-CoA. Octanoyl-CoA + Acetyl-CoA <=> CoA + 3-Oxodecanoyl-CoA (R03778, EC 2.3.1.16). Catalysed by acetyl-CoA acyltransferase: JMJ58_01525, JMJ58_07245, JMJ58_17150.
17. Octanoyl-CoA => trans-Oct-2-enoyl-CoA. Octanoyl-CoA + FAD <=> trans-Oct-2-enoyl-CoA + FADH2 (R03777, EC 1.3.8.7). Catalysed by acyl-CoA dehydrogenase: JMJ58_04225, JMJ58_09300, JMJ58_17140.
18. trans-Oct-2-enoyl-CoA <=> (S)-3-Hydroxyoctanoyl-CoA. Reaction R04746. No gene is listed for this step.
19. (S)-3-Hydroxyoctanoyl-CoA <=> 3-Oxooctanoyl-CoA. Reaction R04745. No gene is listed for this step.
20. 3-Oxooctanoyl-CoA <=> Hexanoyl-CoA + Acetyl-CoA. Hexanoyl-CoA + Acetyl-CoA <=> CoA + 3-Oxooctanoyl-CoA (R04747, EC 2.3.1.16). Catalysed by acetyl-CoA acyltransferase: JMJ58_01525, JMJ58_07245, JMJ58_17150.
21. Hexanoyl-CoA => trans-Hex-2-enoyl-CoA. Hexanoyl-CoA + FAD <=> trans-Hex-2-enoyl-CoA + FADH2 (R04751, EC 1.3.8.7). Catalysed by acyl-CoA dehydrogenase: JMJ58_04225, JMJ58_09300, JMJ58_17140.
22. trans-Hex-2-enoyl-CoA <=> (S)-Hydroxyhexanoyl-CoA. Reaction R04749. No gene is listed for this step.
23. (S)-Hydroxyhexanoyl-CoA <=> 3-Oxohexanoyl-CoA. Reaction R04748. No gene is listed for this step.
24. 3-Oxohexanoyl-CoA <=> Butanoyl-CoA + Acetyl-CoA. Acetyl-CoA + Butanoyl-CoA <=> CoA + 3-Oxohexanoyl-CoA (R01177, EC 2.3.1.16, 2.3.1.9). Catalysed by acetyl-CoA C-acetyltransferase: JMJ58_00015, JMJ58_02410, JMJ58_04475, JMJ58_15280, JMJ58_17670, JMJ58_19750, JMJ58_22090; acetyl-CoA acyltransferase: JMJ58_01525, JMJ58_07245, JMJ58_17150.
25. Butanoyl-CoA <=> Crotonoyl-CoA. Butanoyl-CoA + FAD <=> FADH2 + Crotonoyl-CoA (R01175, EC 1.3.8.7). Catalysed by acyl-CoA dehydrogenase: JMJ58_04225, JMJ58_09300, JMJ58_17140.
26. Crotonoyl-CoA <=> (S)-3-Hydroxybutanoyl-CoA. Reaction R03026. No gene is listed for this step.
27. (S)-3-Hydroxybutanoyl-CoA <=> Acetoacetyl-CoA. Reaction R01975. No gene is listed for this step.
28. Acetoacetyl-CoA <=> Acetyl-CoA. 2 Acetyl-CoA <=> CoA + Acetoacetyl-CoA (R00238, EC 2.3.1.16, 2.3.1.9). Catalysed by acetyl-CoA C-acetyltransferase: JMJ58_00015, JMJ58_02410, JMJ58_04475, JMJ58_15280, JMJ58_17670, JMJ58_19750, JMJ58_22090; acetyl-CoA acyltransferase: JMJ58_01525, JMJ58_07245, JMJ58_17150.

Further reactions
* Acetoacetyl-[acp] => (3R)-3-Hydroxybutanoyl-[acyl-carrier protein]. (3R)-3-Hydroxybutanoyl-[acyl-carrier protein] + NADP+ <=> Acetoacetyl-[acp] + NADPH + H+ (R04533, EC 1.1.1.100). Catalysed by 3-oxoacyl-[acyl-carrier protein] reductase: JMJ58_01065, JMJ58_12155, JMJ58_13025, fabG (JMJ58_15140), JMJ58_16575.
* 3-Oxohexanoyl-[acp] => (3R)-3-Hydroxyhexanoyl-[acyl-carrier protein]. (3R)-3-Hydroxyhexanoyl-[acyl-carrier protein] + NADP+ <=> 3-Oxohexanoyl-[acp] + NADPH + H+ (R04953, EC 1.1.1.100). Catalysed by 3-oxoacyl-[acyl-carrier protein] reductase: JMJ58_01065, JMJ58_12155, JMJ58_13025, fabG, JMJ58_16575.
* 3-Oxooctanoyl-[acp] => (3R)-3-Hydroxyoctanoyl-[acyl-carrier protein]. (3R)-3-Hydroxyoctanoyl-[acyl-carrier protein] + NADP+ <=> 3-Oxooctanoyl-[acp] + NADPH + H+ (R04536, EC 1.1.1.100). Catalysed by 3-oxoacyl-[acyl-carrier protein] reductase: JMJ58_01065, JMJ58_12155, JMJ58_13025, fabG, JMJ58_16575.
* 3-Oxodecanoyl-[acp] => (3R)-3-Hydroxydecanoyl-[acyl-carrier protein]. (3R)-3-Hydroxydecanoyl-[acyl-carrier protein] + NADP+ <=> 3-Oxodecanoyl-[acp] + NADPH (R04534, EC 1.1.1.100). Catalysed by 3-oxoacyl-[acyl-carrier protein] reductase: JMJ58_01065, JMJ58_12155, JMJ58_13025, fabG, JMJ58_16575.
* 3-Oxododecanoyl-[acp] => (3R)-3-Hydroxydodecanoyl-[acyl-carrier protein]. (3R)-3-Hydroxydodecanoyl-[acyl-carrier protein] + NADP+ <=> 3-Oxododecanoyl-[acp] + NADPH + H+ (R04964, EC 1.1.1.100). Catalysed by 3-oxoacyl-[acyl-carrier protein] reductase: JMJ58_01065, JMJ58_12155, JMJ58_13025, fabG, JMJ58_16575.
* 3-Oxotetradecanoyl-[acp] => (3R)-3-Hydroxytetradecanoyl-[acyl-carrier protein]. (3R)-3-Hydroxytetradecanoyl-[acyl-carrier protein] + NADP+ <=> 3-Oxotetradecanoyl-[acp] + NADPH + H+ (R04566, EC 1.1.1.100). Catalysed by 3-oxoacyl-[acyl-carrier protein] reductase: JMJ58_01065, JMJ58_12155, JMJ58_13025, fabG, JMJ58_16575.
* 3-Oxohexadecanoyl-[acp] => (3R)-3-Hydroxypalmitoyl-[acyl-carrier protein]. (3R)-3-Hydroxypalmitoyl-[acyl-carrier protein] + NADP+ <=> 3-Oxohexadecanoyl-[acp] + NADPH + H+ (R04543, EC 1.1.1.100). Catalysed by 3-oxoacyl-[acyl-carrier protein] reductase: JMJ58_01065, JMJ58_12155, JMJ58_13025, fabG, JMJ58_16575.
* Acetyl-CoA => Malonyl-CoA. ATP + Acetyl-CoA + HCO3- <=> ADP + Orthophosphate + Malonyl-CoA (R00742, EC 6.4.1.2). Catalysed by acetyl-CoA/propionyl-CoA/long-chain acyl-CoA carboxylase, biotin carboxylase, biotin carboxyl carrier protein: JMJ58_20820.
* Hexadecanoic acid => Palmitoyl-CoA. ATP + Hexadecanoic acid + CoA <=> AMP + Palmitoyl-CoA + Diphosphate (R01280, EC 6.2.1.3). Catalysed by long-chain-fatty-acid---CoA ligase: JMJ58_00580, JMJ58_04110, JMJ58_07300, JMJ58_16045, JMJ58_18430.
* 3-Oxostearoyl-[acp] => (3R)-3-Hydroxyoctadecanoyl-[acyl-carrier protein]. 3-Oxostearoyl-[acp] + NADPH + H+ <=> (3R)-3-Hydroxyoctadecanoyl-[acyl-carrier protein] + NADP+ (R07763, EC 1.1.1.100). Catalysed by 3-oxoacyl-[acyl-carrier protein] reductase: JMJ58_01065, JMJ58_12155, JMJ58_13025, fabG, JMJ58_16575.

Name of this pathway: Fatty acid metabolism - Haloterrigena salifodinae
KEGG pathway hsal01212
Class: Pathway map

Modules complete in this genome
* beta-Oxidation, acyl-CoA synthesis (M00086)
